# Sphingolipid metabolism - Rhodococcus sp. H-CA8f
KEGG pathway rhoh00600
Organism: Rhodococcus sp. H-CA8f (Prokaryotes > Bacteria > Actinomycetota > Rhodococcus)
Derived from the reference map by orthology, which does not show that the pathway is active here.
Only part of this genome's gene assignments is listed here.
Class: Metabolism > Lipid metabolism

Reactions:
  N-Acylsphingosine => Sphingosine. N-Acylsphingosine + H2O <=> Fatty acid + Sphingosine (R01494, EC 3.5.1.23). Catalysed by neutral ceramidase: CPI83_25020.
  Sphingosine 1-phosphate => Ethanolamine phosphate. Sphingosine 1-phosphate <=> Ethanolamine phosphate + Hexadecenal (R06516, EC 4.1.2.27). Catalysed by sphinganine-1-phosphate aldolase: CPI83_12940.
  Dihydroceramide => Sphinganine. Dihydroceramide + H2O <=> Fatty acid + Sphinganine (R06518, EC 3.5.1.23). Catalysed by neutral ceramidase: CPI83_25020.
  Sphinganine 1-phosphate => Ethanolamine phosphate. Sphinganine 1-phosphate <=> Ethanolamine phosphate + Hexadecanal (R02464, EC 4.1.2.27). Catalysed by sphinganine-1-phosphate aldolase: CPI83_12940.
  Phytoceramide => Phytosphingosine. Phytoceramide + H2O <=> Fatty acid + Phytosphingosine (R06528, EC 3.5.1.23). Catalysed by neutral ceramidase: CPI83_25020.
